One subsystem of GCA_002925905.1 (dienerlab/2026_strain_course), a genome-scale metabolic model of an organism or community that the file does not name: 4 reactions and 2 genes.

- NAD + 3-dehydrocholoyl-CoA → H+ + NADH + 3-dehydro-delta4-choloyl-CoA in the cytosol. BAI3OXO-OXRED-RXN (EC 1.3.1.115), encoded by PRDB01000001_1_1036 or PRDB01000004_1_147.
- H+ + NADH + 12alpha-Hydroxy-3-oxochola-4,6-dienoate → NAD + 12-alpha-hydroxy-3 oxochol-4-enoate in the cytosol. 3-dehydro-bile acid Δ4,6-reductase (EC 1.3.1.116), encoded by PRDB01000001_1_1036 or PRDB01000004_1_147.
- NAD + 3-dehydrochenodeoxycholoyl-CoA ⇌ H+ + NADH + 7alpha-hydroxy-3-oxochol-4-en-24-oyl-CoA in the cytosol. 3-oxocholoyl-CoA 4-desaturase (EC 1.3.1.115), encoded by PRDB01000001_1_1036 or PRDB01000004_1_147.
- H+ + NADH + 3-oxochol-4,6-dienoate-c0 → NAD + 3-oxochol-4-en-24-oate-c0 in the cytosol. 3-dehydro-bile acid Δ4,6-reductase (EC 1.3.1.116), encoded by PRDB01000001_1_1036 or PRDB01000004_1_147.

Subsystem: BAI-PWY